Lactobacillus taiwanensis strain 601a (Tjmoutinho/Lactobacillus), a genome-scale metabolic model of Lactobacillus taiwanensis: subsystems with one or two reactions
The model file names no subsystems; reactions are grouped by the subsystem or pathway that their identifiers have in BiGG, VMH, KEGG or MetaCyc, so a group may be only a fragment of its pathway.

Limonene and pinene degradation
- H2O + NAD + trans-2-Methyl-5-isopropylhexa-2,5-dienal <=> NADH + 2 H+ + trans-2-Methyl-5-isopropylhexa-2,5-dienoic acid in the cytosol. trans-2-Methyl-5-isopropylhexa-2,5-dienal dehydrogenase (EC 1.2.1.-), encoded by 508451_._10_._peg_._879.
- H2O + NAD + cis-2-Methyl-5-isopropylhexa-2,5-dienal <=> NADH + 2 H+ + cis-2-Methyl-5-isopropylhexa-2,5-dienoic acid in the cytosol. cis-2-Methyl-5-isopropylhexa-2,5-dienal dehydrogenase (EC 1.2.1.-), encoded by 508451_._10_._peg_._879.

S-adenosyl-L-methionine cycle I
- S-Ribosylhomocysteine => Homocysteine + 4-5-dihydroxy-2-3-pentanedione in the cytosol. S-ribosylhomocysteine lyase (EC 4.4.1.21), encoded by 508451_._10_._peg_._405.

Methane metabolism
- ATP + D-fructose-6-phosphate <=> ADP + H+ + D-fructose-1,6-bisphosphate in the cytosol. ATP:D-fructose-6-phosphate 1-phosphotransferase (EC 2.7.1.11), encoded by 508451_._10_._peg_._1535 or (508451_._10_._peg_._1865 or 508451_._10_._peg_._1866).
- D-fructose-1,6-bisphosphate <=> Glycerone-phosphate + Glyceraldehyde3-phosphate in the cytosol. D-fructose-1,6-bisphosphate D-glyceraldehyde-3-phosphate-lyase (glycerone-phosphate-forming) (EC 4.1.2.13), encoded by 508451_._10_._peg_._564.

Citrate cycle (TCA cycle)
- ATP + CoA + Citrate <=> ADP + Phosphate + Acetyl-CoA + Oxaloacetate in the cytosol. acetyl-CoA:oxaloacetate C-acetyltransferase [(pro-S)-carboxymethyl-forming, ADP-phosphorylating] (EC 2.3.3.8), encoded by 508451_._10_._peg_._1198.
- L-Malate <=> H2O + Fumarate in the cytosol. (S)-malate hydro-lyase (fumarate-forming) (EC 4.2.1.2), encoded by 508451_._10_._peg_._1696.

(aminomethyl)phosphonate degradation
- H2O + PPi => 2 Phosphate + H+ in the cytosol. diphosphate phosphohydrolase (EC 3.6.1.1), encoded by 508451_._10_._peg_._1641.

beta-Alanine metabolism
- H2O + N-Acetyl-beta-alanine <=> Acetate + beta-Alanine in the cytosol. N-Acetyl-beta-alanine amidohydrolase (EC 3.5.1.21), encoded by 508451_._10_._peg_._752.

Phosphonate and phosphinate metabolism
- CTP + Ciliatine <=> PPi + H+ + CMPciliatine in the cytosol. CTP:ethanolamine-phosphate cytidylyltransferase (EC 2.7.7.14), encoded by 508451_._10_._peg_._1407.

Ascorbate and aldarate metabolism
- D-Mucic acid => H2O + 5-Dehydro-4-deoxy-D-glucarate in the cytosol. galactarate hydro-lyase (5-dehydro-4-deoxy-D-glucarate-forming) (EC 4.2.1.42), encoded by 508451_._10_._peg_._1488.
- Phosphate + H+ + GDP-L-galactose <=> GDP + L-Galactose 1-phosphate in the cytosol. rxn07493 (EC 2.7.7.-, 2.7.7.69), encoded by 508451_._10_._peg_._1564.

Taurine and hypotaurine metabolism
- ATP + Acetate <=> ADP + Acetylphosphate in the cytosol. ATP:acetate phosphotransferase (EC 2.7.2.1, 2.7.2.15), encoded by 508451_._10_._peg_._1265 or 508451_._10_._peg_._299.
- Phosphate + Acetyl-CoA <=> CoA + Acetylphosphate in the cytosol. acetyl-CoA:phosphate acetyltransferase (EC 2.3.1.8), encoded by 508451_._10_._peg_._1293.

pyruvate fermentation to opines
- H2O + NAD + beta-Alanopine <=> NADH + Pyruvate + H+ + beta-Alanine in the cytosol. N-(D-1-carboxyethyl)-beta-alanine:NAD+ oxidoreductase (beta-alanine-forming) (EC 1.5.1.26), encoded by 508451_._10_._peg_._1711.

Phenylalanine metabolism
- NAD + CoA + Acetaldehyde <=> NADH + Acetyl-CoA + H+ in the cytosol. acetaldehyde:NAD+ oxidoreductase (CoA-acetylating) (EC 1.2.1.10), encoded by 508451_._10_._peg_._280.
- L-Phenylalanine + H+ => CO2 + Phenethylamine in the cytosol. L-phenylalanine carboxy-lyase (phenylethylamine-forming) (EC 4.1.1.28, 4.1.1.53), encoded by 508451_._10_._peg_._478.

Fatty Acid Degradation
- 2 Acetyl-CoA <=> CoA + Acetoacetyl-CoA in the cytosol. Acetyl-CoA:acetyl-CoA C-acetyltransferase (EC 2.3.1.9), encoded by 508451_._10_._peg_._1378 or 508451_._10_._peg_._1378.
- NAD + 1-Alcohol <=> NADH + H+ + RCHO in the cytosol. primary_alcohol:NAD+ oxidoreductase (EC 1.1.1.1, 1.1.1.71), encoded by 508451_._10_._peg_._1589 or 508451_._10_._peg_._280.

L-proline biosynthesis II (from arginine)
- H2O + 2 H+ + Citrulline <=> CO2 + NH3 + Ornithine in the cytosol. L-Citrulline N5-carbamoyldihydrolase (EC 3.5.1.20), encoded by 508451_._10_._peg_._687.

poly(ribitol phosphate) wall teichoic acid biosynthesis I (B. subtilis)
- UDP-N-acetyl-D-mannosamine + Undecaprenyl diphospho N-acetyl-glucosamine <=> UDP + N-Acetyl-beta-D-mannosaminyl-1,4-N-acetyl-D- glucosaminyldiphosphoundecaprenol in the cytosol. UDP-N-acetyl-D-mannosamine:N-acetyl-beta-D-glucosaminyldiphosphoundecaprenol beta-1,4-N-acetylmannosaminyltransferase (EC 2.4.1.187), encoded by 508451_._10_._peg_._250.

Steroid biosynthesis
- S-Adenosyl-L-methionine + Cycloartenol <=> S-Adenosyl-homocysteine + H+ + 24-Methylenecycloartanol in the cytosol. rxn07312 (EC 2.1.1.41), encoded by 508451_._10_._peg_._1712.
- S-Adenosyl-L-methionine + Zymosterol <=> S-Adenosyl-homocysteine + H+ + Fecosterol in the cytosol. S-Adenosyl-L-methionine:zymosterol C-methyltransferase (EC 2.1.1.41), encoded by 508451_._10_._peg_._1712.

fructan biosynthesis
- 2 Sucrose <=> D-Glucose + 1F-beta-D-Fructosylsucrose in the cytosol. sucrose:sucrose 1'-beta-D-fructosyltransferase (EC 2.4.1.99), encoded by 508451_._10_._peg_._247.

glycerol degradation I
- Glycerol [cytosol] <=> Glycerol [extracellular]. glycerol transport in/out via diffusion reversible, encoded by 508451_._10_._peg_._549.

citrate lyase activation
- ATP + Dephospho-CoA <=> Adenine + 2'-(5''-triphosphoribosyl)-3'-dephospho-CoA in the cytosol. ATP:3'-dephospho-CoA 5-triphosphoribosyltransferase (EC 2.4.2.52, 2.7.8.25), encoded by 508451_._10_._peg_._1178.

Clavulanic acid biosynthesis
- L-Arginine + Glyceraldehyde3-phosphate <=> Phosphate + H+ + L-N2-(2-Carboxyethyl)arginine in the cytosol. rxn03762 (EC 2.5.1.66), encoded by 508451_._10_._peg_._870.

Riboflavin metabolism
- ATP + Riboflavin <=> ADP + FMN + H+ in the cytosol. ATP:riboflavin 5'-phosphotransferase (EC 2.7.1.26), encoded by 508451_._10_._peg_._1726 and 508451_._10_._peg_._1726.
- ATP + FMN => PPi + FAD in the cytosol. ATP:FMN adenylyltransferase (EC 2.7.7.2), encoded by 508451_._10_._peg_._1726 and 508451_._10_._peg_._1726.

Carbon fixation in photosynthetic organisms
- Sedoheptulose 1,7-bisphosphate <=> Glycerone-phosphate + D-Erythrose4-phosphate in the cytosol. Sedoheptulose 1,7-bisphosphate D-glyceraldehyde-3-phosphate-lyase (EC 4.1.2.-, 4.1.2.13), encoded by 508451_._10_._peg_._564.
- Phosphate + D-fructose-6-phosphate => H2O + Acetylphosphate + D-Erythrose4-phosphate in the cytosol. D-fructose-6-phosphate D-erythrose-4-phosphate-lyase (adding phosphate; acetyl-phosphate-forming) (EC 4.1.2.22), encoded by 508451_._10_._peg_._37.

Synthesis and degradation of ketone bodies
- H2O + Acetyl-CoA + Acetoacetyl-CoA => CoA + H+ + HMG-CoA in the cytosol. acetyl-CoA:acetoacetyl-CoA C-acetyltransferase (thioester-hydrolysing, carboxymethyl-forming) (EC 2.3.3.10, 4.1.3.5), encoded by 508451_._10_._peg_._1375.

Ether lipid metabolism
- CMP + 2 H+ + Plasmenylethanolamine <=> CDPethanolamine + 1-Alkenyl-2-acylglycerol in the cytosol. rxn07261 (EC 2.7.8.1), encoded by 508451_._10_._peg_._1139.
- CDPethanolamine + 1-Alkyl-2-acylglycerol <=> CMP + 2 H+ + 1-Alkyl-2-acylglycerophosphoethanolamine in the cytosol. CDPethanolamine:1-alkyl-2-acylglycerol ethanolaminephosphotransferase (EC 2.7.8.1), encoded by 508451_._10_._peg_._1139.

succinoglycan biosynthesis
- UDP-galactose + Undecaprenylphosphate <=> UMP + alpha-D-Galactosyl-diphosphoundecaprenol in the cytosol. UDP galactose:undecaprenyl-phosphate galactose phosphotransferase (EC 2.7.8.6), encoded by 508451_._10_._peg_._1082.

Polycyclic aromatic hydrocarbon degradation
- H2O + NAD + 1-Hydroxy-2-naphthaldehyde <=> NADH + 2 H+ + 1-Hydroxy-2-naphthoate in the cytosol. rxn03921 (EC 1.2.1.-), encoded by 508451_._10_._peg_._879.
- H2O + NAD + o-Formylbenzoic acid <=> NADH + 2 H+ + Phthalate in the cytosol. 2-formylbenzoate:NAD+ oxidoreductase (EC 1.2.1.78), encoded by 508451_._10_._peg_._879.

Lysine degradation
- 2-Oxo-6-aminocaproate => H2O + H+ + delta1-Piperideine-2-carboxylate in the cytosol. 6-Amino-2-oxohexanoate cyclation, no gene assigned.

Chloroalkane and chloroalkene degradation
- NAD + trans-3-Chloro-2-propene-1-ol <=> NADH + H+ + 3-Chloroallyl aldehyde in the cytosol. trans-3-Chloro-2-propene-1-ol:NAD+ oxidoreductase (EC 1.1.1.1), encoded by 508451_._10_._peg_._1589 or 508451_._10_._peg_._280.
- NAD + cis-3-Chloro-2-propene-1-ol <=> NADH + H+ + cis-3-Chloroallyl aldehyde in the cytosol. cis-3-Chloro-2-propene-1-ol:NAD+ oxidoreductase (EC 1.1.1.1), encoded by 508451_._10_._peg_._1589 or 508451_._10_._peg_._280.

Flavone and flavonol biosynthesis
- S-Adenosyl-L-methionine + Apigenin <=> S-Adenosyl-homocysteine + H+ + Acacetin in the cytosol. S-Adenosyl-L-methionine:5,7,4'-trihydroxyflavone 4'-O-methyltransferase (EC 2.1.1.75), encoded by 508451_._10_._peg_._1745.

Butanoate metabolism
- ACTN <=> (S)-Acetoin in the cytosol. (R)-Acetoin racemase (EC 5.1.2.4), encoded by 508451_._10_._peg_._1778.

rubber biosynthesis
- Isopentenyldiphosphate + Farnesyldiphosphate => PPi + H+ + trans,trans,cis-Geranylgeranyl diphosphate in the cytosol. Farnesyl diphosphate:Isopentenyl diphosphate farnesyl cistransferase (EC 2.5.1.-), encoded by 508451_._10_._peg_._1738.

Nitrogen metabolism
- H2O + NADP + Nitrite <=> NADPH + H+ + Nitrate in the cytosol. nitrite:NADP+ oxidoreductase (EC 1.7.1.2, 1.7.1.3), encoded by 508451_._10_._peg_._629.

sophoraflavanone G biosynthesis
- DMAPP + Leachianone G <=> PPi + H+ + Sophoraflavanone G in the cytosol. dimethylallyl-diphosphate:leachianone-G 2''-dimethylallyltransferase (EC 2.5.1.71), encoded by 508451_._10_._peg_._1384.

glycerol degradation V
- Phosphoenolpyruvate + Glycerone <=> Pyruvate + Glycerone-phosphate in the cytosol. Phosphoenolpyruvate:glycerone phosphotransferase (EC 2.7.1.121), encoded by 508451_._10_._peg_._130 or 508451_._10_._peg_._130 or 508451_._10_._peg_._131 or 508451_._10_._peg_._132.

heterolactic fermentation
- NAD + 6-Phospho-D-gluconate <=> NADH + CO2 + D-Ribulose5-phosphate in the cytosol. rxn11040 (EC 1.1.1.343, 1.1.1.44), encoded by 508451_._10_._peg_._1907.

ATP biosynthesis
- ADP [cytosol] + Phosphate [cytosol] + 4 H+ [extracellular] <=> H2O [cytosol] + ATP [cytosol] + 3 H+ [cytosol]. F(1)-ATPase (EC 3.6.3.14, 7.1.2.2), encoded by 508451_._10_._peg_._1170 and 508451_._10_._peg_._1171 and 508451_._10_._peg_._1172 and 508451_._10_._peg_._1173 and 508451_._10_._peg_._1174.

D-Alanine metabolism
- L-Alanine <=> D-Alanine in the cytosol. alanine racemase (EC 5.1.1.1), encoded by 508451_._10_._peg_._913 or 508451_._10_._peg_._2114.
- ATP + 2 D-Alanine => ADP + Phosphate + H+ + Ala-Ala in the cytosol. D-AlanineD-Alanine ligase (ADP-forming) (EC 6.3.2.4), no gene assigned.

Lipopolysaccharide biosynthesis
- CTP + KDO => PPi + H+ + CMP-KDO in the cytosol. CTP:3-deoxy-D-manno-octulosonate cytidylyltransferase (EC 2.7.7.38), encoded by 508451_._10_._peg_._1737.

superpathway of methylglyoxal degradation
- D-Lactate + Ubiquinone-8 => Pyruvate + Ubiquinol-8 in the cytosol. D-lactate dehydrogenase (EC 1.1.-.-, 1.1.2.4, 1.1.5.-), encoded by 508451_._10_._peg_._678.

aerobic respiration I (cytochrome c)
- NADH + H+ + Ubiquinone-8 => NAD + Ubiquinol-8 in the cytosol. dihydronicotinamide adenine dinucleotide-coenzyme Q reductase (EC 1.6.5.2, 1.6.5.3, 1.6.5.9), encoded by 508451_._10_._peg_._464.

dibenzothiophene desulfurization
- H2O + 2'-Hydroxybiphenyl-2-sulfinate <=> Sulfite + 2-Biphenylol in the cytosol. 2'-hydroxybiphenyl-2-sulfinate sulfohydrolase (EC 3.13.1.3), encoded by 508451_._10_._peg_._857.

lactose degradation II
- H2O + 3-Ketolactose <=> beta-D-Glucose + 3-Keto-beta-D-galactose in the cytosol. 3-Ketolactose galactohydrolase (EC 3.2.1.23), encoded by 508451_._10_._peg_._1321.

Carotenoid biosynthesis
- Violaxanthin <=> Neoxanthin in the cytosol. violaxanthin-neoxanthin isomerase (epoxide-opening) (EC 5.3.99.9), encoded by 508451_._10_._peg_._803 or 508451_._10_._peg_._980.
- 9'-cis-Neoxanthin <=> 9-cis-Violaxanthin in the cytosol. violaxanthin-neoxanthin isomerase (epoxide-opening) (EC 5.3.99.9), encoded by 508451_._10_._peg_._803 or 508451_._10_._peg_._980.

Cyanoamino acid metabolism
- (Z)-Phenylacetaldehyde oxime <=> H2O + Benzyl cyanide in the cytosol. (Z)-phenylacetaldehyde-oxime hydro-lyase (EC 4.99.1.7), encoded by 508451_._10_._peg_._913.

ophiobolin F biosynthesis
- Isopentenyldiphosphate + Geranylgeranyl diphosphate => PPi + H+ + pendp in the cytosol. geranylgeranyl-diphosphate:isopentenyl-diphosphate transtransferase (EC 2.5.1.81), encoded by 508451_._10_._peg_._1023.

Metabolism of xenobiotics by cytochrome P450
- NADH + H+ + Chloral hydrate <=> H2O + NAD + Trichloroethanol in the cytosol. Trichloroethanol:NAD+ oxidoreductase (EC 1.1.1.1), encoded by 508451_._10_._peg_._1589 or 508451_._10_._peg_._280.

Glycosphingolipid biosynthesis - ganglio series
- CMP-N-acetylneuraminate + GM3 <=> CMP + H+ + GD3 in the cytosol. CMP-N-acetylneuraminate:alpha-N-acetylneuraminyl-2,3-beta-D-galactoside alpha-2,8-N-acetylneuraminyltransferase (EC 2.4.99.8), encoded by 508451_._10_._peg_._1790.
- H2O + GM1 <=> Galactose + GM2 in the cytosol. D-Galactosyl-N-acetyl-D-galactosaminyl-(N-acetylneuraminyl)-D- galactosyl-D-glucosylceramide galactohydrolase (EC 3.2.1.23), encoded by 508451_._10_._peg_._1321.

Benzoate degradation
- H+ + 4-Carboxymuconolactone => CO2 + 3-oxoadipate-enol-lactone in the cytosol. 4-Carboxymuconolactone carboxy-lyase (EC 4.1.1.44), encoded by 508451_._10_._peg_._274.
- H2O + NADP + CO2 + Quinol => NADPH + O2 + 2 H+ + 4-Hydroxybenzoate in the cytosol. 4-hydroxybenzoate,NADPH:oxygen oxidoreductase (1-hydroxylating, decarboxylating) (EC 1.14.13.64), no gene assigned.

L-lysine biosynthesis V
- NADPH + H+ + N2-Acetyl-L-aminoadipyl-delta-phosphate => NADP + Phosphate + N2-Acetyl-L-aminoadipate semialdehyde in the cytosol. rxn04658 (EC 1.2.1.-), encoded by 508451_._10_._peg_._879.

Glycerolipid metabolism
- NAD + Glycerol <=> NADH + H+ + D-Glyceraldehyde in the cytosol. Glycerol:NAD+ oxidoreductase (EC 1.1.1.-, 1.1.1.1, 1.1.1.21), encoded by 508451_._10_._peg_._1589 or 508451_._10_._peg_._280.

Drug metabolism - other enzymes
- H2O + H+ + 5'-Deoxy-5-fluorocytidine <=> NH3 + Doxifluridine in the cytosol. 5'-deoxy-5-fluorocytidine aminohydrolase (EC 3.5.4.5), encoded by 508451_._10_._peg_._1793.

C5-Branched dibasic acid metabolism
- CO2 + 2-Oxobutyrate <=> H+ + Methyloxaloacetate in the cytosol. methyloxaloacetate carboxy-lyase (2-oxobutanoate-forming) (EC 4.1.1.3), encoded by 508451_._10_._peg_._370.

sedoheptulose bisphosphate bypass
- ATP + Sedoheptulose7-phosphate <=> ADP + H+ + Sedoheptulose 1,7-bisphosphate in the cytosol. ATP:Sedoheptulose 7-phosphate 1-phosphotransferase (EC 2.7.1.11), encoded by 508451_._10_._peg_._1535 or (508451_._10_._peg_._1865 or 508451_._10_._peg_._1866).

Glyoxylate and dicarboxylate metabolism
- H+ + Hydroxypyruvate <=> CO2 + Glycolaldehyde in the cytosol. hydroxypyruvate carboxy-lyase (glycolaldehyde-forming) (EC 4.1.1.40), encoded by 508451_._10_._peg_._274.

pentose phosphate pathway (oxidative branch) I
- NADP + D-glucose-6-phosphate <=> NADPH + H+ + 6-phospho-D-glucono-1-5-lactone in the cytosol. D-glucose-6-phosphate:NADP+ 1-oxidoreductase (EC 1.1.1.363, 1.1.1.49), encoded by 508451_._10_._peg_._1949 or 508451_._10_._peg_._324.

Folate biosynthesis
- ATP + L-Glutamate + Dihydropteroate => ADP + Phosphate + H+ + Dihydrofolate in the cytosol. 7,8-dihydropteroate:L-glutamate ligase (ADP-forming) (EC 6.3.2.12, 6.3.2.17), encoded by 508451_._10_._peg_._1151 and 508451_._10_._peg_._1151.
- ATP + L-Glutamate + Tetrahydrofolate => ADP + Phosphate + H+ + THF-L-glutamate in the cytosol. Tetrahydrofolate:L-glutamate gamma-ligase (ADP-forming) (EC 6.3.2.17), encoded by 508451_._10_._peg_._1151 and 508451_._10_._peg_._1151.

superpathway of pentose and pentitol degradation
- D-Arabinonate <=> H2O + 2-Dehydro-3-deoxy-D-xylonate in the cytosol. D-Arabinonate hydro-lyase (EC 4.2.1.5), encoded by 508451_._10_._peg_._1353 or 508451_._10_._peg_._544.

glycine betaine biosynthesis IV (from glycine)
- S-Adenosyl-homocysteine + H+ + BET => S-Adenosyl-L-methionine + Dimethylglycine in the cytosol. S-adenosyl-L-methionine:N,N-dimethylglycine N-methyltransferase (EC 2.1.1.-, 2.1.1.157, 2.1.1.161), no gene assigned.
- S-Adenosyl-homocysteine + H+ + Dimethylglycine => S-Adenosyl-L-methionine + Sarcosine in the cytosol. S-adenosyl-L-methionine:sarcosine N-methyltransferase (EC 2.1.1.-, 2.1.1.156, 2.1.1.157), no gene assigned.

Fatty acid biosynthesis
- CoA + CO2 + Acetoacetyl-ACP => Acetyl-CoA + Malonyl-acyl-carrierprotein- in the cytosol. FabH (EC 2.3.1.180), no gene assigned.
- ocdca + ACP => H2O + Octadecanoyl-ACP in the cytosol. fatty-acyl-ACP hydrolase (EC 3.1.2.14), no gene assigned.

enterobacterial common antigen biosynthesis
- UDP-N-acetylglucosamine + Undecaprenylphosphate => UMP + Undecaprenyl diphospho N-acetyl-glucosamine in the cytosol. UDP-N-acetyl-D-glucosamine:undecaprenyl-phosphate N-acetyl-D-glucosamine phosphotransferase (EC 2.7.8.33), no gene assigned.

superpathway of chorismate metabolism
- 1-4-Dihydroxy-2-naphthoate + Farnesylfarnesylgeraniol => CO2 + PPi + 2-Demethylmenaquinol 8 in the cytosol. 1,4-dihydroxy-2-naphthoate octaprenyltransferase (EC 2.5.1.74), no gene assigned.
- S-Adenosyl-L-methionine + 2-Demethylmenaquinol 8 => S-Adenosyl-homocysteine + H+ + Menaquinol 8 in the cytosol. S-adenosylmethione:2-demthylmenaquinole methyltransferase (menaquinone 8) (EC 2.1.1.163), no gene assigned.

L-isoleucine degradation I
- NAD + CoA + 3MOP => NADH + CO2 + 2-Methylbutyryl-CoA in the cytosol. (S)-3-methyl-2-oxopentanoate:NAD+ 2-oxidoreductase (CoA-methylbutanoylating) (EC 1.2.1.-, 1.2.1.25), no gene assigned.

L-leucine degradation I
- NAD + CoA + 4MOP => NADH + CO2 + Isovaleryl-CoA in the cytosol. 4-methyl-2-oxopentanoate:NAD+ oxidoreductase (CoA-mehtylpropanoylating) (EC 1.2.1.25), no gene assigned.